One subsystem of output_orthofinder_from_HS (PaulineGHG/aucomana), a genome-scale metabolic model of an organism or community that the file does not name: 3 reactions and 3 genes.

- α-D-galactopyranose + ATP <=> H+ + α-D-galactose 1-phosphate + ADP in the cytosol. galactokinase, encoded by ECIAI1_0725.
- H+ + UTP + α-D-galactose 1-phosphate <=> UDP-α-D-galactose + diphosphate in the cytosol. galactose-1-phosphate uridylyltransferase, encoded by ECIAI1_0726.
- UDP-α-D-glucose <=> UDP-α-D-galactose in the cytosol. UDP-glucose 4-epimerase, encoded by ECIAI1_0727.

Genes: ECIAI1_0725, ECIAI1_0727, ECIAI1_0726

Subsystem: D-galactose detoxification